Nitrogen metabolism in an organism or community that the file does not name
Subsystem of ModelinRefCondition_C04051 (SystemsBioinformatics/cbmpy), a genome-scale metabolic model of an organism or community that the file does not name. It holds 5 reactions.
The model file names no subsystems; reactions are grouped by the subsystem or pathway that their identifiers have in BiGG, VMH, KEGG or MetaCyc, so a group may be only a fragment of its pathway.

- 2 H+ + 2 Reduced ferredoxin + Nitrate → H2O + 2 Oxidized ferredoxin + Nitric acid in the cytosol. ferredoxin-nitrate reductase (EC 1.7.7.2), no gene assigned.
- 8 H+ + 6 Reduced ferredoxin + Nitric acid → 2 H2O + Ammonium + 6 Oxidized ferredoxin in the cytosol. Ferredoxin-Nitrite Reductase (EC 1.7.7.1), no gene assigned.
- 3 H+ + Bicarbonate + Cyanate → 2 CO2 + Ammonium in the cytosol. Cyanate aminohydrolase (EC 4.2.1.104), no gene assigned.
- 2 H+ + 2-Oxoglutarate + L-Glutamine + 2 Reduced ferredoxin → 2 L-Glutamate + 2 Oxidized ferredoxin in the cytosol. L-glutamate_ferredoxin oxidoreductase (EC 1.4.7.1), no gene assigned.
- NADH + CO2 + Ammonium + 5,10-Methylenetetrahydrofolate → NAD+ + 5,6,7,8-Tetrahydrofolate + Glycine in the cytosol. glycine cleavage system, cytosol (EC 1.4.4.2, 1.8.1.4, 2.1.2.10), no gene assigned.